Purine synthesis in Klebsiella sp MS 92 3
Subsystem of AGORA2 Klebsiella sp MS 92 3, a genome-scale metabolic model of Klebsiella sp MS 92 3, version 2.01. It holds 13 reactions and 12 genes.
Reactions are grouped by the subsystem they have in other AGORA2 strains.

1. adenylsuccinate lyase, EC 4.3.2.2
   N6-(1,2-Dicarboxyethyl)-AMP <=> AMP + Fumarate  (cytoplasm)
   Genes: HMPREF9538_RS00295
   Rhea 16856; KEGG R01083; MetaNetX MNXR95493

2. adenylosuccinate lyase, EC 4.3.2.2
   (S)-2-[5-Amino-1-(5-phospho-D-ribosyl)imidazole-4-carboxamido]succinate <=> 5-Amino-1-(5-Phospho-D-ribosyl)imidazole-4-carboxamide + Fumarate  (cytoplasm)
   Genes: HMPREF9538_RS00295
   MetaNetX MNXR95494

3. Phosphoribosylaminoimidazolecarboxamide Formyltransferase, EC 2.1.2.3
   10-Formyltetrahydrofolate + 5-Amino-1-(5-Phospho-D-ribosyl)imidazole-4-carboxamide <=> 5-Formamido-1-(5-phospho-D-ribosyl)imidazole-4-carboxamide + 5,6,7,8-Tetrahydrofolate  (cytoplasm)
   Genes: HMPREF9538_RS14615 and HMPREF9538_RS14615
   Rhea 22195; KEGG R04560; MetaNetX MNXR95639

4. IMP Cyclohydrolase, EC 2.1.2.3, 3.5.4.10
   Water + IMP <=> 5-Formamido-1-(5-phospho-D-ribosyl)imidazole-4-carboxamide  (cytoplasm)
   Genes: HMPREF9538_RS14615 and HMPREF9538_RS14615
   Rhea 18448; KEGG R01127; MetaNetX MNXR100783

5. Glutamine Phosphoribosyldiphosphate Amidotransferase, EC 2.4.2.14
   L-glutamine + Water + 5-Phospho-alpha-D-ribose 1-diphosphate => L-glutamate + Diphosphate + 5-Phospho-beta-D-ribosylamine  (cytoplasm)
   Genes: HMPREF9538_RS25095
   Rhea 14908; KEGG R01072; MetaNetX MNXR100287

6. phosphoribosylglycinamide synthetase, EC 6.3.4.13
   ATP + Glycine + 5-Phospho-beta-D-ribosylamine => ADP + N1-(5-Phospho-D-ribosyl)glycinamide + proton + hydrogenphosphate  (cytoplasm)
   Genes: HMPREF9538_RS14620
   MetaNetX MNXR69784

7. phosphoribosylglycinamide formyltransferase, irreversible, EC 2.1.2.2
   10-Formyltetrahydrofolate + N1-(5-Phospho-D-ribosyl)glycinamide => N2-Formyl-N1-(5-phospho-D-ribosyl)glycinamide + proton + 5,6,7,8-Tetrahydrofolate  (cytoplasm)
   Genes: HMPREF9538_RS11100
   MetaNetX MNXR2551

8. Phosphoribosylformylglycinamidine Synthase, EC 6.3.5.3
   ATP + N2-Formyl-N1-(5-phospho-D-ribosyl)glycinamide + L-glutamine + Water => ADP + 2-(Formamido)-N1-(5-phospho-D-ribosyl)acetamidine + L-glutamate + proton + hydrogenphosphate  (cytoplasm)
   Genes: unknown gene and HMPREF9538_RS10655 and HMPREF9538_RS10655
   MetaNetX MNXR103165

9. phosphoribosylaminoimidazole synthase, EC 6.3.3.1
   ATP + 2-(Formamido)-N1-(5-phospho-D-ribosyl)acetamidine => ADP + 5-amino-1-(5-phospho-D-ribosyl)imidazole + 2 proton + hydrogenphosphate  (cytoplasm)
   Genes: HMPREF9538_RS11095
   MetaNetX MNXR103157

10. Phosphoribosylaminoimidazole carboxylase, EC 4.1.1.21
   5-amino-1-(5-phospho-D-ribosyl)imidazole + ATP + Bicarbonate => 5-amino-1-(5-phospho-D-ribosyl)imidazole-4-carboxylate + ADP + proton + hydrogenphosphate  (cytoplasm)
   Genes: HMPREF9538_RS22240 and HMPREF9538_RS22235
   MetaNetX MNXR79878

11. phosphoribosylaminoimidazolesuccinocarboxamide synthase, EC 6.3.2.6
   5-amino-1-(5-phospho-D-ribosyl)imidazole-4-carboxylate + L-aspartate + ATP => (S)-2-[5-Amino-1-(5-phospho-D-ribosyl)imidazole-4-carboxamido]succinate + ADP + proton + hydrogenphosphate  (cytoplasm)
   Genes: HMPREF9538_RS03490
   MetaNetX MNXR103158

12. GAR transformylase-T, EC 2.1.2.-
   ATP + Formate + N1-(5-Phospho-D-ribosyl)glycinamide => ADP + N2-Formyl-N1-(5-phospho-D-ribosyl)glycinamide + proton + hydrogenphosphate  (cytoplasm)
   Genes: HMPREF9538_RS19755
   MetaNetX MNXR2552

13. Insosine Kinase, EC 2.7.1.73
   ATP + Inosine => ADP + proton + IMP  (cytoplasm)
   Genes: HMPREF9538_RS17245
   Rhea 21143; KEGG R01131; MetaNetX MNXR100845